Pathway: Metabolic pathways - Buceros rhinoceros silvestris (rhinoceros hornbill) (part 8 of 11)
KEGG pathway brhi01100
Organism: Buceros rhinoceros silvestris (rhinoceros hornbill) (Eukaryotes > Animals > Birds > other Telluraves)
The steps and any description are KEGG's general ones. This genome's genes are matched to them by orthology.

Further reactions
  1-Phosphatidyl-D-myo-inositol <=> 1-Phosphatidyl-1D-myo-inositol 3-phosphate. 1-Phosphatidyl-1D-myo-inositol 3-phosphate + H2O <=> 1-Phosphatidyl-D-myo-inositol + Orthophosphate (R03363, EC 3.1.3.64, 3.1.3.67). Catalysed by myotubularin: MTM1 (104491327); phosphatidylinositol-3,4,5-trisphosphate 3-phosphatase and dual-specificity protein phosphatase PTEN: PTEN (104494386).
  1-Phosphatidyl-D-myo-inositol <=> 1-Phosphatidyl-1D-myo-inositol 4-phosphate. 1-Phosphatidyl-1D-myo-inositol 4-phosphate + H2O <=> 1-Phosphatidyl-D-myo-inositol + Orthophosphate (R11680, EC 3.1.3.-). Catalysed by phosphatidylinositol 4-phosphatase: SACM1L (104501710); phosphatidylinositol 4-phosphatase: INPP5F (104501194).
  1-Phosphatidyl-1D-myo-inositol 4-phosphate <=> 1-Phosphatidyl-D-myo-inositol 4,5-bisphosphate. 1-Phosphatidyl-D-myo-inositol 4,5-bisphosphate + H2O <=> 1-Phosphatidyl-1D-myo-inositol 4-phosphate + Orthophosphate (R04404, EC 3.1.3.36). Catalysed by inositol polyphosphate 5-phosphatase INPP5B/F: INPP5B (104490050), OCRL (104493032); inositol polyphosphate 5-phosphatase INPP5E: INPP5E (104498200); synaptojanin: SYNJ1 (104498225), SYNJ2 (104500019).
  1-Phosphatidyl-1D-myo-inositol 4-phosphate <=> 1-Phosphatidyl-1D-myo-inositol 3,4-bisphosphate. ATP + 1-Phosphatidyl-1D-myo-inositol 4-phosphate <=> ADP + 1-Phosphatidyl-1D-myo-inositol 3,4-bisphosphate (R05795, EC 2.7.1.154). Catalysed by phosphatidylinositol-4-phosphate 3-kinase: PIK3C2A.
  1-Phosphatidyl-1D-myo-inositol 3,4-bisphosphate <=> 1-Phosphatidyl-1D-myo-inositol 3-phosphate. 1-Phosphatidyl-1D-myo-inositol 3,4-bisphosphate + H2O <=> 1-Phosphatidyl-1D-myo-inositol 3-phosphate + Orthophosphate (R07299, EC 3.1.3.66). Catalysed by inositol polyphosphate-4-phosphatase: INPP4A.
  (GlcN)1 (Ino-P)1 <=> 6-(alpha-D-glucosaminyl)-1D-myo-inositol. G00144 + H2O <=> 6-(alpha-D-glucosaminyl)-1D-myo-inositol + Phosphatidate (R06623, EC 3.1.4.50). Catalysed by glycosylphosphatidylinositol phospholipase D: GPLD1 (104495115).
  (GlcN)1 (Ino(acyl)-P)1 (Man)3 (EtN)1 (P)1 <=> (GlcN)1 (Ino(acyl)-P)1 (Man)4 (EtN)1 (P)1. Dolichyl phosphate D-mannose + G00149 <=> Dolichyl phosphate + G00140 (R07129, EC 2.4.1.-). Catalysed by GPI mannosyltransferase 4: PIGZ (104488146).
  (GlcN)1 (Ino(acyl)-P)1 (Man)4 (EtN)1 (P)1 <=> (GlcN)1 (Ino(acyl)-P)1 (Man)4 (EtN)2 (P)2. Phosphatidylethanolamine + G00140 <=> 1,2-Diacyl-sn-glycerol + G00141 (R05923, EC 2.7.-.-). Catalysed by GPI ethanolamine phosphate transferase 2/3 subunit F: PIGF; GPI ethanolamine phosphate transferase 3 subunit O: PIGO.
  (GlcN)1 (Ino(acyl)-P)1 (Man)4 (EtN)2 (P)2 <=> (GlcN)1 (Ino(acyl)-P)1 (Man)4 (EtN)3 (P)3. Phosphatidylethanolamine + G00141 <=> 1,2-Diacyl-sn-glycerol + G00151 (R05924, EC 2.7.-.-). Catalysed by GPI ethanolamine phosphate transferase 2/3 subunit F: PIGF; ethanolamine phosphate transferase 2 subunit G: PIGG.
  2-Polyprenyl-6-methoxyphenol <=> 2-Polyprenyl-6-methoxy-1,4-benzoquinone. 2-Polyprenyl-6-methoxyphenol + Oxygen <=> 2-Polyprenyl-6-methoxy-1,4-benzoquinone + H2O (R08773, EC 1.14.13.-). Catalysed by 4-hydroxy-3-polyprenylbenzoate 5-hydroxylase / 2-methoxy-6-polyprenylphenol 4-hydroxylase: 104488147.
  2-Polyprenyl-3-methyl-6-methoxy-1,4-benzoquinone <=> 2-Polyprenyl-3-methyl-5-hydroxy-6-methoxy-1,4-benzoquinone. 2-Polyprenyl-3-methyl-6-methoxy-1,4-benzoquinone + Reduced acceptor + Oxygen <=> 2-Polyprenyl-3-methyl-5-hydroxy-6-methoxy-1,4-benzoquinone + Acceptor + H2O (R08775, EC 1.14.13.-). Catalysed by 3-demethoxyubiquinol 3-hydroxylase: COQ7.
  UDP-glucose <=> D-Glucose 1-phosphate. UDP-glucose + H2O <=> UMP + D-Glucose 1-phosphate (R00287, EC 3.6.1.9). Catalysed by ectonucleotide pyrophosphatase/phosphodiesterase family member 1/3: ENPP3, ENPP1.
  Sucrose <=> D-Glucose + D-Fructose. Sucrose + H2O <=> D-Fructose + D-Glucose (R00801, EC 3.2.1.20). Catalysed by maltase-glucoamylase: 104500091; lysosomal alpha-glucosidase: GAA (104496249); neutral alpha-glucosidase C: GANC (104492894).
  D-Glucose 1-phosphate <=> alpha-D-Glucose 1,6-bisphosphate. 3-Phospho-D-glyceroyl phosphate + D-Glucose 1-phosphate <=> 3-Phospho-D-glycerate + alpha-D-Glucose 1,6-bisphosphate (R01660, EC 2.7.1.106). Catalysed by glucose-1,6-bisphosphate synthase: PGM2L1 (104498393).
  UDP-glucuronate <=> D-Glucuronate. UDP-glucuronate + H2O <=> UDP + D-Glucuronate (R08615, EC 2.4.1.17). Catalysed by glucuronosyltransferase: 104489639, UGT1A1, 104499975, 104499979, 104499981.
  D-Glucuronolactone <=> D-Glucarate. D-Glucuronolactone + NAD+ + 2 H2O <=> D-Glucarate + NADH + H+ (R02957, EC 1.2.1.3). Catalysed by aldehyde dehydrogenase (NAD+): ALDH2, ALDH3A2; aldehyde dehydrogenase family 9 member A1: ALDH9A1.
  L-Arabitol <=> L-Arabinose. L-Arabitol + NAD+ <=> L-Arabinose + NADH + H+ (R01758, EC 1.1.1.21). Catalysed by aldehyde reductase: 104488149, 104490018, 104492657, 104498756, 104500011.
  L-Arabitol <=> L-Arabinose. L-Arabitol + NADP+ <=> L-Arabinose + NADPH + H+ (R01759, EC 1.1.1.21). Catalysed by aldehyde reductase: 104488149, 104490018, 104492657, 104498756, 104500011.
  (GlcNAc)3 (Man)3 (Asn)1 <=> (GlcNAc)3 (LFuc)1 (Man)3 (Asn)1. GDP-L-fucose + G00014 <=> GDP + G10770 (R09319, EC 2.4.1.68). Catalysed by glycoprotein 6-alpha-L-fucosyltransferase: FUT8.
  (Gal)1 (GlcNAc)3 (LFuc)1 (Man)3 (Asn)1 <=> (Gal)1 (GlcNAc)2 (LFuc)1 (Man)3 (Asn)1. G13057 + H2O <=> N-Acetyl-D-glucosamine + G13058 (R09323, EC 3.2.1.52). Catalysed by hexosaminidase: HEXD (104488075).
  Indole-3-acetaldehyde <=> Indole-3-acetate. Indole-3-acetaldehyde + NAD+ + H2O <=> Indole-3-acetate + NADH + H+ (R02678, EC 1.2.1.3). Catalysed by aldehyde dehydrogenase (NAD+): ALDH2, ALDH3A2; aldehyde dehydrogenase family 9 member A1: ALDH9A1.
  L-Tryptophan <=> Indolepyruvate. L-Tryptophan + H2O + Oxygen <=> Indolepyruvate + Ammonia + Hydrogen peroxide (R00677, EC 1.4.3.2). Catalysed by L-amino-acid oxidase: IL4I1.
  3,4-Dihydroxyphenylacetaldehyde <=> 3,4-Dihydroxyphenylacetate. 3,4-Dihydroxyphenylacetaldehyde + NAD+ + H2O <=> 3,4-Dihydroxyphenylacetate + NADH + H+ (R03300, EC 1.2.1.5). Catalysed by aldehyde dehydrogenase (NAD(P)+): 104489261.
  3,4-Dihydroxyphenylacetaldehyde <=> 3,4-Dihydroxyphenylacetate. 3,4-Dihydroxyphenylacetaldehyde + NADP+ + H2O <=> 3,4-Dihydroxyphenylacetate + NADPH + H+ (R03302, EC 1.2.1.5). Catalysed by aldehyde dehydrogenase (NAD(P)+): 104489261.
  L-Formylkynurenine <=> Formylanthranilate. L-Formylkynurenine + H2O <=> Formylanthranilate + L-Alanine (R03936, EC 3.7.1.3). Catalysed by kynureninase: KYNU.
  Anthranilate <=> L-Kynurenine. L-Kynurenine + H2O <=> Anthranilate + L-Alanine (R00987, EC 3.7.1.3). Catalysed by kynureninase: KYNU.
  L-Kynurenine <=> 4-(2-Aminophenyl)-2,4-dioxobutanoate. L-Kynurenine + 2-Oxoglutarate <=> 4-(2-Aminophenyl)-2,4-dioxobutanoate + L-Glutamate (R01956, EC 2.6.1.7). Catalysed by kynurenine---oxoglutarate transaminase / cysteine-S-conjugate beta-lyase / glutamine---phenylpyruvate transaminase: KYAT3, KYAT1; kynurenine/2-aminoadipate aminotransferase: 104488300.
  3-Hydroxyanthranilate <=> Cinnavalininate. 2 3-Hydroxyanthranilate + 4 Oxygen <=> Cinnavalininate + 2 Superoxide + 2 Hydrogen peroxide + 2 H+ (R02670, EC 1.11.1.6). Catalysed by catalase: CAT.
  Nicotinate D-ribonucleotide <=> Nicotinate. Nicotinate D-ribonucleotide + Diphosphate + ADP + Orthophosphate <=> Nicotinate + 5-Phospho-alpha-D-ribose 1-diphosphate + ATP + H2O + H+ (R01724, EC 6.3.4.21). Catalysed by nicotinate phosphoribosyltransferase: NAPRT (104493371).
  Nicotinate D-ribonucleotide <=> Deamino-NAD+. Deamino-NAD+ + H2O <=> AMP + Nicotinate D-ribonucleotide (R03004, EC 3.6.1.22, 3.6.1.9). Catalysed by ectonucleotide pyrophosphatase/phosphodiesterase family member 1/3: ENPP3, ENPP1; NAD+ diphosphatase: NUDT13 (104488790), NUDT12 (104491759).
  Nicotinate D-ribonucleotide <=> Nicotinate D-ribonucleoside. Nicotinate D-ribonucleotide + H2O <=> Nicotinate D-ribonucleoside + Orthophosphate (R03346, EC 3.1.3.5). Catalysed by 5'-nucleotidase: 104488139, 104491337, NT5C, NT5C2, 104499328, NT5M; 5'-nucleotidase: NT5E.
  Nicotinate D-ribonucleoside <=> Nicotinate. Nicotinate D-ribonucleoside + Orthophosphate <=> Nicotinate + alpha-D-Ribose 1-phosphate + H+ (R02295, EC 2.4.2.1). Catalysed by purine-nucleoside phosphorylase: PNP.
  Nicotinate D-ribonucleotide <=> Nicotinate D-ribonucleoside. Nicotinate D-ribonucleotide + ADP <=> Nicotinate D-ribonucleoside + ATP (R03347, EC 2.7.1.173). Catalysed by nicotinamide/nicotinate riboside kinase: 104488394, NMRK1 (104490594), 104500534.
  NAD+ <=> Nicotinamide. NAD+ + H2O <=> Nicotinamide + ADP-ribose (R00102, EC 3.2.2.6). Catalysed by ADP-ribosyl cyclase 1: CD38 (104499290); ADP-ribosyl cyclase 2: BST1 (104500705); NAD(+) hydrolase SARM1: SARM1 (104493758).
  NAD+ <=> NADP+. ATP + NAD+ <=> ADP + NADP+ (R00104, EC 2.7.1.23). Catalysed by NAD+ kinase: NADK (104489067), NADK2 (104489775).
  NAD+ <=> Nicotinamide. NAD+ + Histone N6-acetyl-L-lysine + H2O <=> Nicotinamide + Histone-L-lysine + O-Acetyl-ADP-ribose + H+ (R10633, EC 2.3.1.286). Catalysed by NAD-dependent protein deacetylase sirtuin 1: SIRT1 (104494936); NAD-dependent protein deacetylase sirtuin 3: SIRT3 (104499785); NAD-dependent protein deacetylase/lipoamidase sirtuin 4: SIRT4 (104495353); NAD-dependent protein deacetylase sirtuin 5: SIRT5 (104493331); NAD-dependent protein deacetylase sirtuin 6: SIRT6 (104497858); NAD-dependent protein deacetylase sirtuin 7: SIRT7 (104499413).
  NAD+ <=> Nicotinamide. NAD+ + Protein N6-acetyl-L-lysine + H2O <=> Nicotinamide + Protein lysine + O-Acetyl-ADP-ribose + H+ (R10634, EC 2.3.1.286). Catalysed by NAD-dependent protein deacetylase sirtuin 1: SIRT1; NAD-dependent protein deacetylase sirtuin 3: SIRT3; NAD-dependent protein deacetylase/lipoamidase sirtuin 4: SIRT4; NAD-dependent protein deacetylase sirtuin 5: SIRT5; NAD-dependent protein deacetylase sirtuin 6: SIRT6; NAD-dependent protein deacetylase sirtuin 7: SIRT7.
  NAD+ <=> NADP+. NADPH + NAD+ + H+ <=> NADP+ + NADH + H+ (R13176, EC 7.1.1.1). Catalysed by proton-translocating NAD(P)+ transhydrogenase: NNT (104493594).
  dGDP <=> dGTP. dGTP + Pyruvate <=> dGDP + Phosphoenolpyruvate (R01858, EC 2.7.1.40). Catalysed by pyruvate kinase: 104499870.
  dGDP <=> dGMP. ATP + dGMP <=> ADP + dGDP (R02090, EC 2.7.4.8). Catalysed by guanylate kinase: GUK1.
  dCDP <=> dCMP. ATP + dCMP <=> ADP + dCDP (R01665, EC 2.7.4.14). Catalysed by UMP-CMP kinase: CMPK1; UMP-CMP kinase 2, mitochondrial: CMPK2.
  Links Enzyme N6-(lipoyl)lysine + 4-Methyl-2-oxopentanoate and [Dihydrolipoyllysine-residue (2-methylpropanoyl)transferase] S-(3-methylbutanoyl)dihydrolipoyllysine. 4-Methyl-2-oxopentanoate + Enzyme N6-(lipoyl)lysine <=> [Dihydrolipoyllysine-residue (2-methylpropanoyl)transferase] S-(3-methylbutanoyl)dihydrolipoyllysine + CO2 (R01702, EC 1.2.4.4). Catalysed by 2-oxoisovalerate dehydrogenase E1 component subunit beta: BCKDHB.
  L-Arginine <=> N(omega)-Hydroxyarginine. L-Arginine + Oxygen + NADPH + H+ <=> N(omega)-Hydroxyarginine + NADP+ + H2O (R00558, EC 1.14.13.39). Catalysed by nitric-oxide synthase, brain: NOS1 (104498566); nitric-oxide synthase, inducible: NOS2 (104500603).
  N(omega)-Hydroxyarginine <=> Nitric oxide. NADPH + 2 N(omega)-Hydroxyarginine + 2 Oxygen + H+ <=> NADP+ + 2 Nitric oxide + 2 L-Citrulline + 2 H2O (R00111, EC 1.14.13.39). Catalysed by nitric-oxide synthase, brain: NOS1; nitric-oxide synthase, inducible: NOS2.
  4-Guanidinobutanoate <=> 4-Aminobutanoate. L-Arginine + 4-Aminobutanoate <=> L-Ornithine + 4-Guanidinobutanoate (R01989, EC 2.1.4.1). Catalysed by glycine amidinotransferase: GATM.
  4-Aminobutanoate <=> Homocarnosine. Homocarnosine + H2O <=> 4-Aminobutanoate + L-Histidine (R01992, EC 3.4.13.18, 3.4.13.20). Catalysed by beta-Ala-His dipeptidase: CNDP1; cytosolic nonspecific dipeptidase: CNDP2.
  4-Guanidinobutanoate <=> 4-Aminobutanoate. 4-Guanidinobutanoate + H2O <=> 4-Aminobutanoate + Urea (R01990, EC 3.5.3.7). Catalysed by taurocyamine/4-guanidinobutanoate/3-guanidinopropanoate hydrolase: AGMAT (104488895).
  D-Arginine <=> 5-Guanidino-2-oxopentanoate. D-Arginine + H2O + Oxygen <=> 5-Guanidino-2-oxopentanoate + Ammonia + Hydrogen peroxide (R02923, EC 1.4.3.3). Catalysed by D-amino-acid oxidase: DAO.
  L-Citrulline <=> L-Arginine. 2 L-Arginine + 4 Oxygen + 3 NADPH + 3 H+ <=> 2 Nitric oxide + 2 L-Citrulline + 3 NADP+ + 4 H2O (R00557, EC 1.14.13.39). Catalysed by nitric-oxide synthase, brain: NOS1; nitric-oxide synthase, inducible: NOS2.
  Pyridoxamine phosphate <=> Pyridoxamine. ATP + Pyridoxamine <=> ADP + Pyridoxamine phosphate (R02493, EC 2.7.1.35). Catalysed by pyridoxine kinase: PDXK.
  Pyridoxamine phosphate <=> Pyridoxamine. Pyridoxamine + Orthophosphate <=> Pyridoxamine phosphate + H2O (R02494, EC 3.1.3.74). Catalysed by pyridoxal phosphate phosphatase PHOSPHO2: PHOSPHO2.
  D-Gluconic acid <=> D-Glucono-1,5-lactone. D-Glucono-1,5-lactone + H2O <=> D-Gluconic acid (R01519, EC 3.1.1.17). Catalysed by gluconolactonase: RGN, 104500286.
  D-Gluconic acid <=> 6-Phospho-D-gluconate. ATP + D-Gluconic acid <=> ADP + 6-Phospho-D-gluconate (R01737, EC 2.7.1.12). Catalysed by gluconokinase: IDNK (104488128).
  Tryptamine <=> Indole-3-acetaldehyde. Tryptamine + H2O + Oxygen <=> Indole-3-acetaldehyde + Ammonia + Hydrogen peroxide (R02173, EC 1.4.3.4). Catalysed by monoamine oxidase: 104487947, MAOA.
  Pregnenolone <=> 3beta-Hydroxypregn-5-en-20-one sulfate. Pregnenolone + Sulfate <=> 3beta-Hydroxypregn-5-en-20-one sulfate + H2O (R08942, EC 3.1.6.2). Catalysed by steryl-sulfatase: 104492474.
  17alpha-Hydroxyprogesterone <=> Androstenedione. 17alpha-Hydroxyprogesterone + [Reduced NADPH---hemoprotein reductase] + Oxygen <=> Androstenedione + Acetate + [Oxidized NADPH---hemoprotein reductase] + H2O (R08518, EC 1.14.14.32). Catalysed by steroid 17alpha-monooxygenase / 17alpha-hydroxyprogesterone deacetylase: 104495232.
  11beta-Hydroxyandrost-4-ene-3,17-dione <=> Adrenosterone. 11beta-Hydroxyandrost-4-ene-3,17-dione + NADP+ <=> Adrenosterone + NADPH + H+ (R04758, EC 1.1.1.146). Catalysed by corticosteroid 11-beta-dehydrogenase isozyme 1: 104494808, HSD11B1L, 104500184.
  Androstenedione <=> 5alpha-Androstane-3,17-dione. 5alpha-Androstane-3,17-dione + NADP+ <=> Androstenedione + NADPH + H+ (R10242, EC 1.3.1.22). Catalysed by 3-oxo-5-alpha-steroid 4-dehydrogenase 2: SRD5A2; 3-oxo-5-alpha-steroid 4-dehydrogenase 3 / polyprenol reductase: SRD5A3.
  5alpha-Androstane-3,17-dione <=> Dihydrotestosterone. 5alpha-Androstane-3,17-dione + NADPH + H+ <=> Dihydrotestosterone + NADP+ (R13220, EC 1.1.1.64). Catalysed by testosterone 17beta-dehydrogenase (NADP+): HSD17B3.
  Androsterone <=> 5alpha-Androstane-3,17-dione. Androsterone + NAD+ <=> 5alpha-Androstane-3,17-dione + NADH + H+ (R02476, EC 1.1.1.-). Catalysed by retinol dehydrogenase / 3alpha-hydroxysteroid dehydrogenase: DHRS9.
  Androsterone <=> Androsterone glucuronide. Androsterone + UDP-glucuronate <=> Androsterone glucuronide + UDP (R02478, EC 2.4.1.17). Catalysed by glucuronosyltransferase: 104489639, UGT1A1, 104499975, 104499979, 104499981.
  Progesterone <=> 5beta-Pregnane-3,20-dione. 5beta-Pregnane-3,20-dione + Acceptor <=> Progesterone + Reduced acceptor (R02215, EC 1.3.99.6). Catalysed by 3-oxo-5-beta-steroid 4-dehydrogenase: 104493045.
  Progesterone <=> 5beta-Pregnane-3,20-dione. Progesterone + NADPH + H+ <=> 5beta-Pregnane-3,20-dione + NADP+ (R02219, EC 1.3.1.3). Catalysed by 3-oxo-5-beta-steroid 4-dehydrogenase: 104493045.
  Dehydroepiandrosterone <=> Dehydroepiandrosterone sulfate. Dehydroepiandrosterone sulfate + H2O <=> Dehydroepiandrosterone + Sulfate (R03404, EC 3.1.6.2). Catalysed by steryl-sulfatase: 104492474.
  Estrone <=> Estradiol-17beta. Estradiol-17beta + NAD+ <=> Estrone + NADH + H+ (R02352, EC 1.1.1.62). Catalysed by 17beta-estradiol 17-dehydrogenase / very-long-chain 3-oxoacyl-CoA reductase: HSD17B12 (104500473); 17beta-estradiol 17-dehydrogenase / 3alpha(17beta)-hydroxysteroid dehydrogenase (NAD+): HSD17B2; 17beta-estradiol 17-dehydrogenase / 3beta-hydroxysteroid 3-dehydrogenase: HSD17B7.
  Estradiol-17beta <=> 19-Oxotestosterone. 19-Oxotestosterone + Oxygen + [Reduced NADPH---hemoprotein reductase] <=> Estradiol-17beta + Formate + [Oxidized NADPH---hemoprotein reductase] + H2O (R03087, EC 1.14.14.14). Catalysed by aromatase: 104488415.
  19-Oxotestosterone <=> 19-Hydroxytestosterone. 19-Hydroxytestosterone + [Reduced NADPH---hemoprotein reductase] + Oxygen <=> 19-Oxotestosterone + [Oxidized NADPH---hemoprotein reductase] + 2 H2O (R04761, EC 1.14.14.14). Catalysed by aromatase: 104488415.
  19-Hydroxytestosterone <=> Testosterone. Testosterone + [Reduced NADPH---hemoprotein reductase] + Oxygen <=> 19-Hydroxytestosterone + [Oxidized NADPH---hemoprotein reductase] + H2O (R02501, EC 1.14.14.14). Catalysed by aromatase: 104488415.
  Testosterone <=> Androstenediol. Testosterone + H+ + NADH <=> Androstenediol + NAD+ (R02499, EC 1.1.1.145, 5.3.3.1). Catalysed by 3beta-hydroxy-Delta5-steroid dehydrogenase / steroid Delta-isomerase: 104496619.
  Estriol <=> 16alpha-Hydroxyestrone. Estriol + NAD+ <=> 16alpha-Hydroxyestrone + NADH + H+ (R04681, EC 1.1.1.62). Catalysed by 17beta-estradiol 17-dehydrogenase / very-long-chain 3-oxoacyl-CoA reductase: HSD17B12; 17beta-estradiol 17-dehydrogenase / 3alpha(17beta)-hydroxysteroid dehydrogenase (NAD+): HSD17B2; 17beta-estradiol 17-dehydrogenase / 3beta-hydroxysteroid 3-dehydrogenase: HSD17B7.
  Estriol <=> 16alpha-Hydroxyestrone. Estriol + NADP+ <=> 16alpha-Hydroxyestrone + NADPH + H+ (R04682, EC 1.1.1.62). Catalysed by 17beta-estradiol 17-dehydrogenase / very-long-chain 3-oxoacyl-CoA reductase: HSD17B12; 17beta-estradiol 17-dehydrogenase / 3alpha(17beta)-hydroxysteroid dehydrogenase (NAD+): HSD17B2; 17beta-estradiol 17-dehydrogenase / 3beta-hydroxysteroid 3-dehydrogenase: HSD17B7.
  Estrone <=> Estradiol-17beta. Estradiol-17beta + NADP+ <=> Estrone + NADPH + H+ (R02353, EC 1.1.1.62). Catalysed by 17beta-estradiol 17-dehydrogenase / very-long-chain 3-oxoacyl-CoA reductase: HSD17B12; 17beta-estradiol 17-dehydrogenase / 3alpha(17beta)-hydroxysteroid dehydrogenase (NAD+): HSD17B2; 17beta-estradiol 17-dehydrogenase / 3beta-hydroxysteroid 3-dehydrogenase: HSD17B7.
  Estrone <=> 16alpha-Hydroxyestrone. Estrone + H+ + Oxygen + NADPH <=> 16alpha-Hydroxyestrone + NADP+ + H2O (R02356, EC 1.14.14.1). Catalysed by cytochrome P450 family 3 subfamily A: 104489439, 104495828.
  Thymidine <=> dTMP. ATP + Thymidine <=> ADP + dTMP (R01567, EC 2.7.1.21). Catalysed by thymidine kinase: TK2 (104488689), TK1 (104500080).
  dTMP <=> dTDP. dTDP + H2O <=> dTMP + Orthophosphate (R02092, EC 3.6.1.5). Catalysed by apyrase: ENTPD8, ENTPD1.
  dTDP <=> dTTP. dTTP + H2O <=> dTDP + Orthophosphate (R02095, EC 3.6.1.5). Catalysed by apyrase: ENTPD8, ENTPD1.
  dTTP <=> dTMP. dTTP + H2O <=> dTMP + Diphosphate (R11323, EC 3.6.1.9, 3.6.1.-). Catalysed by ectonucleotide pyrophosphatase/phosphodiesterase family member 1/3: ENPP3, ENPP1; putative bifunctional nucleoside triphosphate pyrophosphatase / methyltransferase: 104488289.
  Thymidine <=> dTMP. dTMP + H2O <=> Thymidine + Orthophosphate (R01569, EC 3.1.3.5, 3.1.3.89). Catalysed by 5'-nucleotidase: 104488139, 104491337, NT5C, NT5C2, 104499328, NT5M; 5'-deoxynucleotidase: HDDC2; 5'-nucleotidase: NT5E.
  iGb3-Cer + UDP-N-acetyl-D-galactosamine <=> iGb4-Cer. UDP-N-acetyl-D-galactosamine + iGb3-Cer <=> UDP + iGb4-Cer (R11321, EC 2.4.1.79). Catalysed by galactosylgalactosylglucosylceramide beta-D-acetylgalactosaminyltransferase: B3GALNT1.
  iGb4-Cer + UDP-N-acetyl-D-galactosamine <=> (Gal)2 (GalNAc)2 (Glc)1 (Cer)1. UDP-N-acetyl-D-galactosamine + iGb4-Cer <=> UDP + G02977 (R11322, EC 2.4.1.88). Catalysed by globoside alpha-N-acetylgalactosaminyltransferase: GBGT1 (104492708).
  Thomsen-Friedenreich antigen <=> Sialyl T antigen. CMP-N-acetylneuraminate + Thomsen-Friedenreich antigen <=> CMP + Sialyl T antigen (R05913, EC 2.4.3.4). Catalysed by beta-galactoside alpha-2,3-sialyltransferase (sialyltransferase 4A): ST3GAL1 (104499756).
  Sialyl T antigen <=> (Gal)1 (GalNAc)1 (Neu5Ac)2 (Ser/Thr)1. CMP-N-acetylneuraminate + Sialyl T antigen <=> CMP + G00027 (R05914, EC 2.4.3.3, 2.4.3.7). Catalysed by N-acetylgalactosaminide alpha-2,6-sialyltransferase (sialyltransferase 7C): ST6GALNAC3 (104500735); N-acetylgalactosaminide alpha-2,6-sialyltransferase (sialyltransferase 7D): ST6GALNAC4 (104501625); alpha-N-acetylgalactosaminide alpha-2,6-sialyltransferase (sialyltransferase 7A): ST6GALNAC1 (104502321); alpha-N-acetylgalactosaminide alpha-2,6-sialyltransferase (sialyltransferase 7B): ST6GALNAC2 (104494864).
  (GalNAc)1 (GlcNAc)1 (Ser/Thr)1 <=> (Gal)1 (GalNAc)1 (GlcNAc)1 (Ser/Thr)1. UDP-D-galactose + G00031 <=> UDP + G00032 (R07628, EC 2.4.1.-). Catalysed by beta-1,4-galactosyltransferase 5: B4GALT5.
  Biotin <=> Biotinyl-5'-AMP. ATP + Biotin <=> Diphosphate + Biotinyl-5'-AMP (R01074, EC 6.3.4.10, 6.3.4.11, 6.3.4.15, 6.3.4.9). Catalysed by biotin---protein ligase: 104491950.
  Biotinyl-5'-AMP <=> Holo-[carboxylase]. Biotinyl-5'-AMP + Apo-[carboxylase] <=> AMP + Holo-[carboxylase] (R05145, EC 6.3.4.10, 6.3.4.11, 6.3.4.15, 6.3.4.9). Catalysed by biotin---protein ligase: 104491950.
  HCO3- <=> CO2. HCO3- + H+ <=> CO2 + H2O (R10092, EC 4.2.1.1). Catalysed by carbonic anhydrase: 104487817, CA8 (104489642), CA13 (104490209), 104493077, 104493805, 104494281, 104496078, 104496750, CA3 (104496795), CA12 (104499932); carbonic anhydrase 2: CA2 (104495343); carbonic anhydrase 4: CA4 (104501521).
  Starch <=> alpha-D-Glucose. Starch + H2O <=> D-Glucose + Starch (R01790, EC 3.2.1.3). Catalysed by maltase-glucoamylase: 104500091.
  Starch <=> Dextrin. Starch <=> Dextrin + Maltose (R02112, EC 3.2.1.1). Catalysed by alpha-amylase: 104488187.
  Maltodextrin <=> Maltose. Maltodextrin + H2O <=> Maltose (R11262, EC 3.2.1.1). Catalysed by alpha-amylase: 104488187.
  Maltose <=> D-Glucose. Maltose + H2O <=> 2 D-Glucose (R00028, EC 3.2.1.20). Catalysed by maltase-glucoamylase: 104500091; lysosomal alpha-glucosidase: GAA; neutral alpha-glucosidase C: GANC.
  6-Pyruvoyltetrahydropterin <=> 6-Lactoyl-5,6,7,8-tetrahydropterin. 6-Lactoyl-5,6,7,8-tetrahydropterin + NADP+ <=> 6-Pyruvoyltetrahydropterin + NADPH + H+ (R04285, EC 1.1.1.184, 1.1.1.21). Catalysed by aldehyde reductase: 104488149, 104490018, 104492657, 104498756, 104500011; carbonyl reductase 1: 104491315.
  6-Lactoyl-5,6,7,8-tetrahydropterin <=> Tetrahydrobiopterin. Tetrahydrobiopterin + NADP+ <=> 6-Lactoyl-5,6,7,8-tetrahydropterin + NADPH + H+ (R01813, EC 1.1.1.153). Catalysed by sepiapterin reductase: SPR.
  Tetrahydrobiopterin <=> Dihydrobiopterin. Dihydrobiopterin + NADH + H+ <=> Tetrahydrobiopterin + NAD+ (R01793, EC 1.5.1.34). Catalysed by dihydropteridine reductase: QDPR (104490061).
  7,8-Dihydrobiopterin <=> Sepiapterin. 7,8-Dihydrobiopterin + NADP+ <=> Sepiapterin + NADPH + H+ (R02975, EC 1.1.1.153, 1.1.1.184). Catalysed by sepiapterin reductase: SPR; carbonyl reductase 1: 104491315.
  Tetrahydrobiopterin <=> Dihydrobiopterin. Dihydrobiopterin + NADPH + H+ <=> Tetrahydrobiopterin + NADP+ (R01794, EC 1.5.1.34). Catalysed by dihydropteridine reductase: QDPR.
  Tetrahydrobiopterin <=> 4a-Hydroxytetrahydrobiopterin. L-Phenylalanine + Tetrahydrobiopterin + Oxygen <=> L-Tyrosine + 4a-Hydroxytetrahydrobiopterin (R07211, EC 1.14.16.1). Catalysed by phenylalanine-4-hydroxylase: PAH.
  4a-Hydroxytetrahydrobiopterin <=> Dihydrobiopterin. 4a-Hydroxytetrahydrobiopterin <=> Dihydrobiopterin + H2O (R04734, EC 4.2.1.96). Catalysed by 4a-hydroxytetrahydrobiopterin dehydratase: PCBD1 (104495577), PCBD2 (104496359).
  Tetrahydrobiopterin <=> 4a-Hydroxytetrahydrobiopterin. L-Tyrosine + Tetrahydrobiopterin + Oxygen <=> 3,4-Dihydroxy-L-phenylalanine + 4a-Hydroxytetrahydrobiopterin (R07212, EC 1.14.16.2). Catalysed by tyrosine 3-monooxygenase: 104488945, TH.
  Tetrahydrobiopterin <=> 4a-Hydroxytetrahydrobiopterin. L-Tryptophan + Tetrahydrobiopterin + Oxygen <=> 5-Hydroxy-L-tryptophan + 4a-Hydroxytetrahydrobiopterin (R07213, EC 1.14.16.4). Catalysed by tryptophan 5-monooxygenase: TPH1.
  Tetrahydrobiopterin <=> 6-(1'-Hydroxy-2'-oxopropyl)-tetrahydropterin. Tetrahydrobiopterin + NADP+ <=> 6-(1'-Hydroxy-2'-oxopropyl)-tetrahydropterin + NADPH + H+ (R11764, EC 1.1.1.21). Catalysed by aldehyde reductase: 104488149, 104490018, 104492657, 104498756, 104500011.
  6-(1'-Hydroxy-2'-oxopropyl)-tetrahydropterin <=> 6-Pyruvoyltetrahydropterin. 6-(1'-Hydroxy-2'-oxopropyl)-tetrahydropterin + NADP+ <=> 6-Pyruvoyltetrahydropterin + NADPH + H+ (R11763, EC 1.1.1.153). Catalysed by sepiapterin reductase: SPR.
  N-Acetylneuraminate <=> N-Acetyl-D-mannosamine. N-Acetylneuraminate <=> N-Acetyl-D-mannosamine + Pyruvate (R01811, EC 4.1.3.3). Catalysed by N-acetylneuraminate lyase: NPL (104502235).
  Tyramine <=> 4-Hydroxyphenylacetaldehyde. Tyramine + H2O + Oxygen <=> 4-Hydroxyphenylacetaldehyde + Ammonia + Hydrogen peroxide (R02382, EC 1.4.3.21, 1.4.3.4). Catalysed by monoamine oxidase: 104487947, MAOA; primary-amine oxidase: 104495550.
  Very-long-chain acyl-CoA <=> Very-long-chain trans-2,3-dehydroacyl-CoA. Very-long-chain acyl-CoA + NADP+ <=> Very-long-chain trans-2,3-dehydroacyl-CoA + NADPH + H+ (R10828, EC 1.3.1.93). Catalysed by very-long-chain enoyl-CoA reductase: TECR (104490317).
  1,3-Diaminopropane <=> 3-Aminopropanal. 1,3-Diaminopropane + Oxygen + H2O <=> 3-Aminopropanal + Ammonia + Hydrogen peroxide (R03139, EC 1.4.3.21). Catalysed by primary-amine oxidase: 104495550.
  Sphinganine <=> Sphinganine 1-phosphate. ATP + Sphinganine <=> ADP + Sphinganine 1-phosphate (R02976, EC 2.7.1.91). Catalysed by sphingosine kinase: 104489450.
  Sphinganine 1-phosphate <=> Ethanolamine phosphate. Sphinganine 1-phosphate <=> Ethanolamine phosphate + Hexadecanal (R02464, EC 4.1.2.27). Catalysed by sphinganine-1-phosphate aldolase: SGPL1.
  Ethanolamine phosphate <=> Acetaldehyde. Ethanolamine phosphate + H2O <=> Acetaldehyde + Ammonia + Orthophosphate (R00748, EC 4.2.3.2). Catalysed by ethanolamine-phosphate phospho-lyase: ETNPPL (104501921).
  Sphinganine <=> Dihydroceramide. Dihydroceramide + H2O <=> Fatty acid + Sphinganine (R06518, EC 3.5.1.23). Catalysed by acid ceramidase: ASAH1; neutral ceramidase: ASAH2.
  Sphinganine <=> Sphinganine 1-phosphate. Sphinganine 1-phosphate + H2O <=> Sphinganine + Orthophosphate (R06520, EC 3.1.3.4). Catalysed by phospholipid phosphatase: PLPP3, PLPP2, PLPP1; sphingosine-1-phosphate phosphatase 1: SGPP1 (104491160); sphingosine-1-phosphate phosphotase 2: SGPP2 (104489353).
  Phytosphingosine <=> Phytoceramide. Phytoceramide + H2O <=> Fatty acid + Phytosphingosine (R06528, EC 3.5.1.23). Catalysed by acid ceramidase: ASAH1; neutral ceramidase: ASAH2.
  N-Acylsphingosine <=> Ceramide 1-phosphate. ATP + N-Acylsphingosine <=> ADP + Ceramide 1-phosphate (R01495, EC 2.7.1.138). Catalysed by ceramide kinase: CERK (104489399).
  N-Acylsphingosine <=> Sphingosine. Acyl-CoA + Sphingosine <=> CoA + N-Acylsphingosine (R01496, EC 2.3.1.291, 2.3.1.297, 2.3.1.298, 2.3.1.299). Catalysed by sphingoid base N-stearoyltransferase: CERS1; sphingoid base N-palmitoyltransferase: CERS6, CERS5; very-long-chain ceramide synthase: 104490334; very-long-chain ceramide synthase / ultra-long-chain ceramide synthase: CERS3.
  Sphingosine <=> Psychosine. UDP-alpha-D-galactose + Sphingosine <=> UDP + Psychosine (R01928, EC 2.4.1.47). Catalysed by ceramide galactosyltransferase: 104492239, UGT8.
  Sphingosine <=> Sphingosine 1-phosphate. Sphingosine 1-phosphate + H2O <=> Sphingosine + Orthophosphate (R06521, EC 3.1.3.4). Catalysed by phospholipid phosphatase: PLPP3, PLPP2, PLPP1; sphingosine-1-phosphate phosphatase 1: SGPP1; sphingosine-1-phosphate phosphotase 2: SGPP2.
  Sphingosine <=> Psychosine. Psychosine + H2O <=> D-Galactose + Sphingosine (R13179, EC 3.2.1.46). Catalysed by galactosylceramidase: GALC (104493482).
  N-Acylsphingosine <=> Glucosylceramide. Glucosylceramide + H2O <=> D-Glucose + N-Acylsphingosine (R01498, EC 3.2.1.45). Catalysed by glucosylceramidase: GBA1 (104495578); non-lysosomal glucosylceramidase: GBA2 (104497583).
  N-Acylsphingosine <=> Sphingomyelin. Sphingomyelin + H2O <=> N-Acylsphingosine + Choline phosphate (R02541, EC 3.1.4.12). Catalysed by sphingomyelin phosphodiesterase 2: SMPD2 (104497863); sphingomyelin phosphodiesterase 3: SMPD3 (104499983); sphingomyelin phosphodiesterase 4: SMPD4 (104501820); ectonucleotide pyrophosphatase/phosphodiesterase family member 7: ENPP7 (104495551).
  N-Acylsphingosine <=> Galactosylceramide. Galactosylceramide + H2O <=> D-Galactose + N-Acylsphingosine (R03617, EC 3.2.1.46). Catalysed by galactosylceramidase: GALC.
  Galactosylceramide <=> GM4. Galactosylceramide + N-Acetylneuraminate <=> GM4 + H2O (R04018, EC 3.2.1.18). Catalysed by sialidase-2/3/4: NEU4 (104490933), NEU2 (104496963).
  N-Acylsphingosine <=> Ceramide 1-phosphate. Ceramide 1-phosphate + H2O <=> N-Acylsphingosine + Orthophosphate (R06522, EC 3.1.3.4). Catalysed by phospholipid phosphatase: PLPP3, PLPP2, PLPP1; sphingosine-1-phosphate phosphatase 1: SGPP1; sphingosine-1-phosphate phosphotase 2: SGPP2.
  N-Acylsphingosine <=> Sphingomyelin. N-Acylsphingosine + Phosphatidylcholine <=> Sphingomyelin + 1,2-Diacyl-sn-glycerol (R08969, EC 2.7.8.27). Catalysed by sphingomyelin synthase / ceramide phosphoethanolamine synthase / phosphatidylethanolamine phospholipase C: SGMS2 (104499641).
  S-(Hydroxymethyl)glutathione <=> S-Formylglutathione. S-(Hydroxymethyl)glutathione + NAD+ <=> S-Formylglutathione + NADH + H+ (R06983, EC 1.1.1.284). Catalysed by S-(hydroxymethyl)glutathione dehydrogenase / alcohol dehydrogenase: ADH5.
  S-Formylglutathione <=> Formate. S-Formylglutathione + H2O <=> Formate + Glutathione (R00527, EC 3.1.2.12). Catalysed by S-formylglutathione hydrolase: ESD (104489185).
  (GalNAc)2 (GlcA)1 (S)2 <=> DWA-2. G12336 + H2O <=> DWA-2 + N-Acetylgalactosamine 4-sulfate (R07825, EC 3.2.1.35). Catalysed by hyaluronoglucosaminidase: 104488095, HYAL2, SPAM1, 104497701, 104502137.
